De Novo Triacylglycerol Biosynthesis TG(22:5(4Z,7Z,10Z,13Z,16Z)/14:0/20:5(5Z,8Z,11Z,14Z,17Z)) (SMP0157668)

Organism: Bos taurus
Category: Metabolite Pathway / Metabolic
Propagated by homology from SMP0025440

Reactions among these elements
1. Dihydroxyacetone phosphate + NADH => Glycerol 3-phosphate + NAD; enzyme: Glycerol-3-phosphate dehydrogenase [NAD(+)], cytoplasmic (GPD1)
2. Osbondoyl-CoA + Glycerol 3-phosphate => Coenzyme A + LysoPA(22:5(4Z,7Z,10Z,13Z,16Z)/0:0); enzyme: Glycerol-3-phosphate acyltransferase (GNPAT)
3. LysoPA(22:5(4Z,7Z,10Z,13Z,16Z)/0:0) + Tetradecanoyl-CoA  => Coenzyme A + PA(22:5(4Z,7Z,10Z,13Z,16Z)/14:0); enzyme: 1-Acyl-sn-glycerol-3-phosphate acyltransferase
4. PA(22:5(4Z,7Z,10Z,13Z,16Z)/14:0) + Water => DG(22:5(4Z,7Z,10Z,13Z,16Z)/14:0/0:0) + Phosphate; enzyme: Phosphatidate phosphatase
5. DG(22:5(4Z,7Z,10Z,13Z,16Z)/14:0/0:0) + Eicosapentaenoyl-CoA => TG(22:5(4Z,7Z,10Z,13Z,16Z)/14:0/20:5(5Z,8Z,11Z,14Z,17Z)) + Coenzyme A; enzyme: Diacylglycerol O-acyltransferase

Proteins
Glycerol-3-phosphate dehydrogenase [NAD(+)], cytoplasmic (GPD1, Q5EA88)

Metabolites
Coenzyme A; DG(22:5(4Z,7Z,10Z,13Z,16Z)/14:0/0:0); Dihydroxyacetone phosphate; Eicosapentaenoyl-CoA; Glycerol 3-phosphate; Hydrogen Ion; LysoPA(22:5(4Z,7Z,10Z,13Z,16Z)/0:0); NAD; NADH; Osbondoyl-CoA; PA(22:5(4Z,7Z,10Z,13Z,16Z)/14:0); Phosphate; Tetradecanoyl-CoA ; TG(22:5(4Z,7Z,10Z,13Z,16Z)/14:0/20:5(5Z,8Z,11Z,14Z,17Z)); Water

Summary
A triglyceride (TG, triacylglycerol, TAG, or triacylglyceride) is an ester derived from glycerol and three fatty acids. Triglycerides are the main constituents of body fat in humans and other animals, as well as vegetable fat. They are also present in the blood to enable the bidirectional transference of adipose fat and blood glucose from the liver, and are a major component of human skin oils. (Wikipedia) De novo biosynthesis of triglycerides is also known as the phosphatidic acid pathway, and it is mainly associated with the liver and adipose tissue. All membrane-localized enzymes are coloured dark green in the image. First, dihydroxyacetone phosphate (or glycerone phosphate) from glycolysis is used by the cytosolic enzyme glycerol-3-phosphate dehydrogenase [NAD(+)] to synthesize sn-glycerol 3-phosphate. Second, the mitochondrial outer membrane enzyme glycerol-3-phosphate acyltransferase esterifies an acyl-group to the sn-1 position of sn-glycerol 3-phosphate to form 1-acyl-sn-glycerol 3-phosphate (lysophosphatidic acid or LPA). The next three steps are localized to the endoplasmic reticulum membrane. The enzyme 1-acyl-sn-glycerol-3-phosphate acyltransferase converts LPA into phosphatidic acid (1,2-diacyl-sn-glycerol 3-phosphate) by esterifying an acyl-group to the sn-2 position of the glycerol backbone. Next, magnesium-dependent phosphatidate phosphatase catalyzes the conversion of phosphatidic acid into diacylglycerol. Last, the enzyme diacylglycerol O-acyltransferase synthesizes triacylglycerol from diacylglycerol and a fatty acyl-CoA.

References
PMID 16305752, PMID 16276094, PMID 11860120, PMID 19393038, PMID 11827942, PMID 12077321